Phenylalanine, tyrosine and tryptophan biosynthesis in Lacticaseibacillus rhamnosus
Subsystem of Lactobacillus rhamnosus K32 (Tjmoutinho/Lactobacillus), a genome-scale metabolic model of Lacticaseibacillus rhamnosus. It holds 6 reactions and 7 genes.
The model file names no subsystems; reactions are grouped by the subsystem or pathway that their identifiers have in BiGG, VMH, KEGG or MetaCyc, so a group may be only a fragment of its pathway.

1. L-arogenate:2-oxoglutarate aminotransferase (rxn01270_c), EC 2.6.1.57, 2.6.1.78
   Oxaloacetate + Pretyrosine <-> L-Aspartate + Prephenate  (cytosol)
   Genes: 1300223_._3_._peg_._2276 or 1300223_._3_._peg_._2837

2. N-(5-Phospho-D-ribosyl)anthranilate:pyrophosphate phosphoribosyl-transferase (rxn00791_c), EC 2.4.2.18
   Anthranilate + PRPP -> PPi + H+ + N-5-phosphoribosyl-anthranilate  (cytosol)
   Genes: 1300223_._3_._peg_._1796

3. N-(5-Phospho-beta-D-ribosyl)anthranilate ketol-isomerase (rxn02508_c), EC 5.3.1.24
   N-5-phosphoribosyl-anthranilate <-> 1-(2-carboxyphenylamino)-1-deoxyribulose 5-phosphate  (cytosol)
   Genes: 1300223_._3_._peg_._1798

4. 1-(2-Carboxyphenylamino)-1-deoxy-D-ribulose-5-phosphate carboxy-lyase(cyclizing) (rxn02507_c), EC 4.1.1.48
   H+ + 1-(2-carboxyphenylamino)-1-deoxyribulose 5-phosphate -> H2O + CO2 + Indoleglycerol phosphate  (cytosol)
   Genes: 1300223_._3_._peg_._1797

5. (1S,2R)-1-C-(indol-3-yl)glycerol 3-phosphate D-glyceraldehyde-3-phosphate-lyase (rxn01682_c), EC 4.1.2.8, 4.2.1.20
   Indoleglycerol phosphate <-> Glyceraldehyde3-phosphate + indol  (cytosol)
   Genes: 1300223_._3_._peg_._1799 and 1300223_._3_._peg_._1800

6. L-serine hydro-lyase (adding indole; L-tryptophan-forming) (rxn00474_c), EC 4.2.1.122, 4.2.1.20
   L-Serine + indol -> H2O + L-Tryptophan  (cytosol)
   Genes: 1300223_._3_._peg_._1799 and 1300223_._3_._peg_._1800